A KEGG organism pathway
Organism: Bacillus cereus 03BB102 (Prokaryotes > Bacteria > Bacilli > Bacillus)
The steps and any description are KEGG's general ones. This genome's genes are matched to them by orthology.

## Reactions
* 2-Hydroxy-2,4-pentadienoate => 4-Hydroxy-2-oxopentanoate. 2-Hydroxy-2,4-pentadienoate + H2O <=> 4-Hydroxy-2-oxopentanoate (R02601, EC 4.2.1.80). Catalysed by 2-keto-4-pentenoate hydratase: BCA_2153.
* 4-Hydroxy-2-oxopentanoate => Acetaldehyde. Acetaldehyde + Pyruvate <=> 4-Hydroxy-2-oxopentanoate (R00750, EC 4.1.3.39). Catalysed by 4-hydroxy 2-oxovalerate aldolase: dmpG (BCA_2155).
* Acetaldehyde <=> Acetyl-CoA. Acetaldehyde + CoA + NAD+ <=> Acetyl-CoA + NADH + H+ (R00228, EC 1.2.1.10). Catalysed by acetaldehyde dehydrogenase: BCA_2154.
* (3S)-3-Hydroxyadipyl-CoA => 3-Oxoadipyl-CoA. (3S)-3-Hydroxyadipyl-CoA + NAD+ <=> 3-Oxoadipyl-CoA + NADH + H+ (R06941, EC 1.1.1.157). Catalysed by 3-hydroxybutyryl-CoA dehydrogenase: BCA_5493.
* Phenylpyruvate <=> L-Phenylalanine. L-Phenylalanine + 2-Oxoglutarate <=> Phenylpyruvate + L-Glutamate (R00694, EC 2.6.1.1, 2.6.1.9). Catalysed by aspartate aminotransferase: aspB (BCA_1604); histidinol-phosphate aminotransferase: hisC2 (BCA_3027), hisC1 (BCA_1577).
* Phenylpyruvate => 2-Hydroxyphenylacetate. Phenylpyruvate + Oxygen <=> 2-Hydroxyphenylacetate + CO2 (R01372, EC 1.13.11.27). Catalysed by 4-hydroxyphenylpyruvate dioxygenase: hppD (BCA_0278).
* D-Phenylalanine <=> Phenylpyruvate. D-Phenylalanine + 2-Oxoglutarate <=> Phenylpyruvate + D-Glutamate (R01582, EC 2.6.1.21). Catalysed by D-alanine transaminase: dat1 (BCA_2339), dat2 (BCA_5371).
* 2-Phenylacetamide => Phenylacetic acid. 2-Phenylacetamide + H2O <=> Phenylacetic acid + Ammonia (R02540, EC 3.5.1.4). Catalysed by amidase: BCA_2685, BCA_2142, BCA_1987.
* Phenethylamine <=> Phenylacetaldehyde. Phenethylamine + Oxygen + H2O <=> Phenylacetaldehyde + Ammonia + Hydrogen peroxide (R02613, EC 1.4.3.4). Catalysed by monoamine oxidase: BCA_2099, BCA_1990.
* L-Phenylalanine => L-Tyrosine. Tetrahydrobiopterin + L-Phenylalanine + Oxygen <=> Dihydrobiopterin + L-Tyrosine + H2O (R01795, EC 1.14.16.1). Catalysed by phenylalanine-4-hydroxylase: BCA_4470.

The pathway described above: Phenylalanine metabolism - Bacillus cereus 03BB102
KEGG pathway bcx00360
Class: Metabolism > Amino acid metabolism
